One subsystem of 486698.10 (emmamglass/ProbioticsAndWomensHealth), a genome-scale metabolic model of Mycobacterium riyadhense: 4 reactions and 1 gene.
The model file names no subsystems; reactions are grouped by the subsystem or pathway that their identifiers have in BiGG, VMH, KEGG or MetaCyc, so a group may be only a fragment of its pathway.
The model names genes by KEGG entries, such as tbh:Tbon_07320. These are probably homologs, not this organism's own genes.

1. 5,6-EET hydrolase, EC 3.3.2.10
   5,6-DHET → 5,6-EET + H2O  (cytosol)
   Genes: tbh:Tbon_07320

2. 11,12-EET hydrolase, EC 3.3.2.10
   11,12-DHET → 11,12-EET + H2O  (cytosol)
   Genes: tbh:Tbon_07320

3. 8,9-EET hydrolase, EC 3.3.2.10
   8,9-DHET → 8,9-EET + H2O  (cytosol)
   Genes: tbh:Tbon_07320

4. 14,15-EET hydrolase, EC 3.3.2.10
   14,15-DHET → 14,15-EET + H2O  (cytosol)
   Genes: tbh:Tbon_07320

Subsystem: Arachidonic acid metabolism